Organism: Pseudomonas aeruginosa
Category: Metabolic
Propagated by homology from PW001258

Description
Phospholipids are membrane components in P. aeruginosa. All phospholipids contain sn-glycerol-3-phosphate esterified with fatty acids at the sn-1 and sn-2 positions. The reaction starts from a glycerone phosphate (dihydroxyacetone phosphate) produced in glycolysis. The glycerone phosphate is transformed into an sn-glycerol 3-phosphate (glycerol 3 phosphate) by NADPH-driven glycerol-3-phosphate dehydrogenase. sn-Glycerol 3-phosphate is transformed to a 1-acyl-sn-glycerol 3-phosphate (lysophosphatidic acid). This can be achieved by an sn-glycerol-3-phosphate acyltransferase that interacts either with a long-chain acyl-CoA or with an acyl-[acp]. The 1-acyl-sn-glycerol 3-phosphate is transformed into a 1,2-diacyl-sn-glycerol 3-phosphate (phosphatidic acid) through a 1-acylglycerol-3-phosphate O-acyltransferase. This compound is then converted into a CPD-diacylglycerol through a CTP phosphatidate cytididyltransferase. CPD-diacylglycerol can be transformed either into an L-1-phosphatidylserine or an L-1-phosphatidylglycerol-phosphate through a phosphatidylserine synthase or a phosphatidylglycerophosphate synthase, respectively. The L-1-phosphatidylserine transforms into L-1-phosphatidylethanolamine through a phosphatidylserine decarboxylase. On the other hand, L-1-phosphatidylglycerol-phosphate gets transformed into an L-1-phosphatidyl-glycerol through a phosphatidylglycerophosphatase. These 2 products combine to produce a cardiolipin and an ethanolamine. The L-1 phosphatidyl-glycerol can also interact with cardiolipin synthase resulting in a glycerol and a cardiolipin.

Proteins
Cardiolipin synthase A (clsA, B7V5T6); acyl-[acp]; Phosphatidylserine decarboxylase proenzyme (psd, A6VD70); Glycerol-3-phosphate acyltransferase (plsB, B7V2U0)

Metabolites
CDP-DG(16:0/16:0); CDP-DG(16:0/18:1(9Z)); CL(16:0/16:0/16:0/18:1(9Z)); Carbon dioxide; Coenzyme A; Cytidine monophosphate; Cytidine triphosphate; Dihydroxyacetone phosphate; Ethanolamine; Glycerol; Glycerol 3-phosphate; Hydrogen Ion; L-Serine; LPA(16:0/0:0); NADP; NADPH; PA(16:0/16:0); PE(16:0/16:0); PG(16:0/16:0); PG(16:0/18:1(9Z)); PGP(16:0/18:1(9Z)); PS(16:0/16:0); Palmityl-CoA; Phosphate; Pyrophosphate; Water; a holo-[acyl-carrier protein]

Reactions
1. Dihydroxyacetone phosphate + Hydrogen Ion + NADPH => NADP + Glycerol 3-phosphate; catalysed by glycerol-3-phosphate dehydrogenase (aerobic); EC 1.1.1.94
2. acyl-[acp] + Glycerol 3-phosphate => a holo-[acyl-carrier protein] + LPA(16:0/0:0); catalysed by Glycerol-3-phosphate acyltransferase (plsB); EC 2.3.1.15
3. LPA(16:0/0:0) + acyl-[acp] => a holo-[acyl-carrier protein] + PA(16:0/16:0); EC 2.3.1.51
4. Cytidine triphosphate + Hydrogen Ion + PA(16:0/16:0) => Pyrophosphate + CDP-DG(16:0/16:0)
5. L-Serine + CDP-DG(16:0/16:0) => Cytidine monophosphate + Hydrogen Ion + PS(16:0/16:0)
6. Hydrogen Ion + PS(16:0/16:0) => PE(16:0/16:0) + Carbon dioxide; catalysed by Phosphatidylserine decarboxylase proenzyme (psd)
7. Palmityl-CoA + LPA(16:0/0:0) => Coenzyme A + PA(16:0/16:0)
8. Palmityl-CoA + Glycerol 3-phosphate => Coenzyme A + LPA(16:0/0:0); catalysed by Glycerol-3-phosphate acyltransferase (plsB)
9. CDP-DG(16:0/18:1(9Z)) + Glycerol 3-phosphate => Cytidine monophosphate + Hydrogen Ion + PGP(16:0/18:1(9Z)); EC 2.7.8.5
10. Water + PGP(16:0/18:1(9Z)) => PG(16:0/18:1(9Z)) + Phosphate; catalysed by phosphatidylglycerophosphatase
11. PG(16:0/16:0) + PG(16:0/18:1(9Z)) => Glycerol + CL(16:0/16:0/16:0/18:1(9Z)); catalysed by cardiolipin synthase (clsA); EC 2.7.8.-
12. PE(16:0/16:0) + PG(16:0/18:1(9Z)) => Ethanolamine + CL(16:0/16:0/16:0/18:1(9Z))

Linked pathways
Glycolysis and Pyruvate Dehydrogenase (SMP0000807) via Dihydroxyacetone phosphate

Pathway: Phospholipid Biosynthesis CL(16:0/16:0/16:0/18:1(9Z)) (SMP0121585, PW122893)